Phenylalanine metabolism in Gardnerella vaginalis
Subsystem of 2702.269 (emmamglass/bacterialvaginosis_interactions), a genome-scale metabolic model of Gardnerella vaginalis. It holds 6 reactions and 10 genes.
The model file names no subsystems; reactions are grouped by the subsystem or pathway that their identifiers have in BiGG, VMH, KEGG or MetaCyc, so a group may be only a fragment of its pathway.
The model names genes by KEGG entries, such as gvg:HMPREF0421_21285. These are probably homologs, not this organism's own genes.

- CoA + Acetaldehyde + NAD <-> Acetyl-CoA + NADH + H+ in the cytosol. Acetaldehyde Dehydrogenase (Acetylating) (EC 1.2.1.10), encoded by gvg:HMPREF0421_21285.
- Phenylpyruvate <-> enol-Phenylpyruvate in the cytosol. Phenylpyruvate keto-enol-isomerase (EC 5.3.2.1), encoded by nop:Nos7524_1812.
- 2-Phenylacetamide + H2O + H+ <-> NH3 + PACT in the cytosol. 2-phenylacetamide amidohydrolase (EC 3.5.1.4), encoded by vei:Veis_0353 or lagg:B0E33_10030.
- PACT + ATP + CoA -> Phenylacetyl-CoA + PPi + AMP + 2 H+ in the cytosol. Phenylacetate-Coa Ligase (EC 6.2.1.30), encoded by dov:DSCO28_35770 or dwd:DSCW_47150 or dalk:DSCA_28400.
- L-Glutamate + Phenylpyruvate <-> 2-Oxoglutarate + L-Phenylalanine in the cytosol. Phenylalanine Transaminase (EC 2.6.1.1, 2.6.1.5, 2.6.1.57), encoded by gvg:HMPREF0421_20325 or gvg:HMPREF0421_21299.
- Hippurate + H2O <-> Glycine + Benzoate in the cytosol. N-Benzoylglycine amidohydrolase (EC 3.5.1.32), encoded by spe:Spro_3206.

Genes: gvg:HMPREF0421_21285, nop:Nos7524_1812, dov:DSCO28_35770, dwd:DSCW_47150, dalk:DSCA_28400, vei:Veis_0353, lagg:B0E33_10030, gvg:HMPREF0421_20325, gvg:HMPREF0421_21299, spe:Spro_3206